Phosphatidylethanolamine Biosynthesis PE(20:5(5Z,8Z,11Z,14Z,17Z)/20:3(5Z,8Z,11Z)) (SMP0015621, PW016493)

Organism: Homo sapiens
Category: Metabolic

Summary
Phosphatidylethanolamines (PE) are a class of phospholipids that incorporate a phosphoric acid headgroup into a diacylglycerol backbone. They are the second most abundant phospholipid in eukaryotic cell membranes, and contrary to phosphatidylcholine, it is concentrated with phosphatidylserine in the cell membrane's inner leaflet. In Homo sapiens, there exist two phosphatidylethanolamine biosynthesis pathways. In the visualization, all enzymes that are dark green in colour are membrane-localized. The first pathway synthesizes phosphatidylethanolamine from ethanolamine via the Kennedy pathway. First, the cytosol-localized enzyme choline/ethanolamine kinase catalyzes the conversion of choline into phosphocholine. Second, choline-phosphate cytidylyltransferase, localized to the endoplasmic reticulum membrane, catalyzes the conversion of phosphocholine to CDP-choline. Last, choline/ethanolaminephosphotransferase catalyzes phosphatidylcholine biosynthesis from CDP-choline. It requires either magnesium or manganese ions as cofactors. Phosphatidylethanolamine is also synthesized from phosphatidylserine at the mitochondrial inner membrane by phosphatidylserine decarboxylase. Phosphatidylserine, itself, is synthesized using a base-exchange reaction with phosphatidylcholine. This reaction is catalyzed by phosphatidylserine synthase which is located in the endoplasmic reticulum membrane.

Reactions and transport
1. PC(20:5(5Z,8Z,11Z,14Z,17Z)/20:3(5Z,8Z,11Z)) + L-Serine => Choline + PS(20:5(5Z,8Z,11Z,14Z,17Z)/20:3(5Z,8Z,11Z)); enzyme: Phosphatidylserine synthase 1 (PTDSS1); EC 2.7.8.-
2. PS(20:5(5Z,8Z,11Z,14Z,17Z)/20:3(5Z,8Z,11Z)) => PE(20:5(5Z,8Z,11Z,14Z,17Z)/20:3(5Z,8Z,11Z)) + Carbon dioxide; enzyme: Phosphatidylserine decarboxylase proenzyme (PISD)
3. Ethanolamine + Adenosine triphosphate => Adenosine diphosphate + Hydrogen Ion + O-Phosphoethanolamine; enzyme: Choline kinase alpha (CHKA); EC 2.7.1.82
4. Cytidine triphosphate + O-Phosphoethanolamine => CDP-Ethanolamine + Pyrophosphate; enzyme: Ethanolamine-phosphate cytidylyltransferase (PCYT2); EC 2.7.7.14
5. CDP-Ethanolamine + DG(20:5(5Z,8Z,11Z,14Z,17Z)/20:3(5Z,8Z,11Z)/0:0) => Cytidine monophosphate + PE(20:5(5Z,8Z,11Z,14Z,17Z)/20:3(5Z,8Z,11Z)); enzyme: Choline/ethanolaminephosphotransferase 1 (CEPT1)

Linked pathways
Phosphatidylcholine Biosynthesis via PC(20:5(5Z,8Z,11Z,14Z,17Z)/20:3(5Z,8Z,11Z))

Proteins
Phosphatidylserine synthase 1 (PTDSS1, P48651); Phosphatidylserine decarboxylase proenzyme (PISD, Q9UG56); Ethanolamine-phosphate cytidylyltransferase (PCYT2, Q99447); Choline/ethanolaminephosphotransferase 1 (CEPT1, Q9Y6K0); Choline kinase alpha (CHKA, P35790)

Metabolites
Adenosine diphosphate; Adenosine triphosphate; CDP-Ethanolamine; Carbon dioxide; Choline; Cytidine monophosphate; Cytidine triphosphate; DG(20:5(5Z,8Z,11Z,14Z,17Z)/20:3(5Z,8Z,11Z)/0:0); Ethanolamine; Hydrogen Ion; L-Serine; O-Phosphoethanolamine; PC(20:5(5Z,8Z,11Z,14Z,17Z)/20:3(5Z,8Z,11Z)); PE(20:5(5Z,8Z,11Z,14Z,17Z)/20:3(5Z,8Z,11Z)); PS(20:5(5Z,8Z,11Z,14Z,17Z)/20:3(5Z,8Z,11Z)); Pyrophosphate

References
PMID 22791820, PMID 10893425, PMID 19915674, PMID 1618328, PMID 16554811, PMID 15489334, PMID 9083101, PMID 14702039